One subsystem of agita_genomic (mishakula-group/Dechloromonas_agitata_GSM), a genome-scale metabolic model of an organism or community that the file does not name: 7 reactions and 3 genes.

1. L-Cysteine hydrogen-sulfide-lyase (deaminating; pyruvate-forming), EC 4.4.1.13, 4.4.1.6, 4.4.1.8
   H2O-c0 + L-Cysteine-c0 -> H+-c0 + Pyruvate-c0 + NH3-c0 + H2S-c0  (cytosol)
   Genes: NZ_KI912532_1_3148521_3149789 or NZ_KI912532_1_89963_88911
   KEGG R00782; MetaNetX MNXR96994

2. S-Alkyl-L-cysteine alkylthiol-lyase (deaminating), EC 4.4.1.13, 4.4.1.6, 4.4.1.8
   H2O-c0 + H+-c0 + S-Alkyl-L-cysteine -> Pyruvate-c0 + NH3-c0 + Alkyl thiol  (cytosol)
   Genes: NZ_KI912532_1_3148515_3149783 or NZ_KI912532_1_89963_88911
   KEGG R02953; MetaNetX MNXR107849

3. L-Cystine L-Cysteine-lyase (deaminating), EC 4.4.1.13, 4.4.1.6, 4.4.1.8
   H2O-c0 + L-Cystine-c0 <-> Pyruvate-c0 + NH3-c0 + Thiocysteine-c0  (cytosol)
   Genes: NZ_KI912532_1_3148521_3149789 or NZ_KI912532_1_89963_88911
   KEGG R02408; MetaNetX MNXR96943

4. RS-CH2-CH(NH3+)COO- thiol-lyase (deaminating), EC 4.4.1.13, 4.4.1.6, 4.4.1.8
   H2O-c0 + H+-c0 + S-Aryl-L-cysteine -> Pyruvate-c0 + NH3-c0 + RSH  (cytosol)
   Genes: NZ_KI912532_1_3148515_3149783 or NZ_KI912532_1_89963_88911
   KEGG R03528; MetaNetX MNXR108231

5. Cystathionine L-homocysteine-lyase (deaminating), EC 4.4.1.13, 4.4.1.6, 4.4.1.8
   H2O-c0 + Cystathionine -> Pyruvate-c0 + NH3-c0 + Homocysteine-c0  (cytosol)
   Genes: NZ_KI912532_1_3148515_3149783 or NZ_KI912532_1_89963_88911

6. Selenocystathionine L-homocysteine-lyase (deaminating), EC 4.4.1.13, 4.4.1.6, 4.4.1.8
   H2O-c0 + Selenocystathionine-c0 -> Pyruvate-c0 + NH3-c0 + Selenohomocysteine-c0  (cytosol)
   Genes: NZ_KI912532_1_3148515_3149783 or NZ_KI912532_1_89963_88911
   KEGG R04941; MetaNetX MNXR104316

7. L-cystathionine L-homocysteine-lyase (deaminating; pyruvate-forming), EC 4.4.1.13, 4.4.1.6, 4.4.1.8
   H2O-c0 + L-Cystathionine-c0 -> Pyruvate-c0 + NH3-c0 + Homocysteine-c0  (cytosol)
   Genes: NZ_KI912532_1_3148515_3149783 or NZ_KI912532_1_89963_88911

Genes: NZ_KI912532_1_3148521_3149789, NZ_KI912532_1_89963_88911, NZ_KI912532_1_3148515_3149783

Subsystem: S-(6-hydroxy-4-methylhexan-4-yl)-L-cysteinylglycine degradation